Reactions with no subsystem in an organism or community that the file does not name (part 1 of 8)
Subsystem of iBsu1103 (RogerRln/LP-Finding-limiting-Rxns), a genome-scale metabolic model of an organism or community that the file does not name. It holds 1439 reactions and 1106 genes.

- Phosphate [extracellular] + 3 Na+ [extracellular] <-> Phosphate [cytosol] + 3 Na+ [cytosol]. PIt8 (EC 2.A.58.-.-), encoded by peg.2545.
- H+ [extracellular] + D-Glucarate [extracellular] <-> H+ [cytosol] + D-Glucarate [cytosol]. glucarate transport in via proton symport (EC 2.A.3.1.-), encoded by peg.249.
- D-Glucarate -> H2O + 2-Dehydro-3-deoxy-D-glucarate in the cytosol. D-glucarate hydro-lyase (EC 4.2.1.40), encoded by peg.250.
- D-Glucarate -> H2O + 5-Dehydro-4-deoxy-D-glucarate in the cytosol. D-Glucarate hydro-lyase (EC 4.2.1.40), encoded by peg.250.
- H+ + 5-Dehydro-4-deoxy-D-glucarate -> H2O + CO2 + 2,5-Dioxopentanoate in the cytosol. 5-Dehydro-4-deoxy-D-glucarate hydro-lyase (decarboxylating) (EC 4.2.1.41), encoded by peg.247.
- H2O + NADP + 2,5-Dioxopentanoate <-> NADPH + 2-Oxoglutarate + 2 H+ in the cytosol. 2,5-dioxopentanoate:NADP+ 5-oxidoreductase (EC 1.2.1.26), encoded by peg.248.
- 2-Oxoglutarate + 4-Hydroxy-L-glutamate <-> L-Glutamate + 4-Hydroxy-2-oxoglutarate in the cytosol. 4-Hydroxy-L-glutamate:2-oxoglutarate aminotransferase (EC 2.6.1.23), encoded by (peg.3775) or (peg.2241).
- L-Glutamate + 3MOP -> 2-Oxoglutarate + L-Isoleucine in the cytosol. L-Isoleucine:2-oxoglutarate aminotransferase (EC 2.6.1.42), encoded by (peg.240) or (peg.3860).
- 2-Oxoglutarate + phosphoserine <-> L-Glutamate + 3-Phosphonooxypyruvate in the cytosol. 3-Phosphoserine:2-oxoglutarate aminotransferase (EC 2.6.1.52), encoded by peg.1002.
- L-Glutamate [extracellular] + Na+ [extracellular] <-> L-Glutamate [cytosol] + Na+ [cytosol]. GLUt4i, encoded by (peg.913) or (peg.1022).
- 2 H2O + NAD + 1-Pyrroline-5-carboxylate <-> NADH + L-Glutamate + H+ in the cytosol. L-1-Pyrroline-5-carboxylate:NAD+ oxidoreductase (EC 1.5.1.12), encoded by (peg.322) or (peg.3784).
- ATP + L-Glutamate + H+ <-> ADP + L-Glutamyl 5-phosphate in the cytosol. ATP:L-glutamate 5-phosphotransferase (EC 2.7.2.11), encoded by (peg.1314) or (peg.1851).
- NADPH + L-Glutamyl 5-phosphate -> NADP + Phosphate + L-Glutamate5-semialdehyde in the cytosol. L-Glutamate-5-semialdehyde:NADP+ 5-oxidoreductase (phosphorylationg) (EC 1.2.1.41), encoded by peg.1315.
- 2-Oxoglutarate + Ornithine <-> L-Glutamate + L-Glutamate5-semialdehyde in the cytosol. L-Ornithine:2-oxo-acid aminotransferase (EC 2.6.1.13), encoded by peg.4040.
- 0.4928 L-Glutamate + 0.7723 Glycine + 0.5051 L-Alanine + 0.6114 L-Lysine + 0.2801 L-Aspartate + 0.3653 L-Arginine + 0.4928 L-Glutamine + 0.4091 L-Serine + 0.2145 L-Methionine + 0.1028 L-Tryptophan + 0.3329 L-Phenylalanine + 0.2097 L-Tyrosine + 0.1073 L-Cysteine + 0.6555 L-Leucine + 0.1546 L-Histidine + 0.3041 L-Proline + 0.2801 L-Asparagine + 0.5807 L-Valine + 0.3526 L-Threonine + 0.5107 L-Isoleucine <-> Protein in the cytosol. Protein synthesis (B. subtilis), encoded by (peg.103 and peg.119 and peg.116 and peg.117 and peg.128 and peg.131 and peg.4056 and peg.104 and peg.105 and peg.149 and peg.126 and peg.135 and peg.123 and peg.144 and peg.132 and peg.1606 and peg.2888 and peg.2799 and peg.121 and peg.118 and peg.127 and peg.2797 and peg.1584 and peg.124 and peg.134 and peg.3714 and peg.1510 and peg.2494 and peg.99 and peg.4112 and peg.2889 and peg.140 and peg.1652 and peg.122 and peg.2969 and peg.133 and peg.4097 and peg.111 and peg.130 and peg.150 and peg.115 and peg.142 and peg.110 and peg.141 and peg.129 and peg.1671 and peg.1601 and peg.125 and peg.4095 and peg.120 and peg.2558 and peg.2544 and peg.2743 and peg.3740 and peg.2240 and peg.2758 and peg.94 and peg.92 and peg.2530 and peg.2529 and peg.2759 and peg.1545 and peg.3035 and peg.82 and peg.38 and peg.2867 and peg.2866 and peg.1660 and peg.13 and peg.1143 and peg.2970 and peg.2812 and peg.669 and peg.670 and peg.668 and peg.1575 and peg.67 and peg.3762) or (peg.103 and peg.119 and peg.116 and peg.117 and peg.128 and peg.131 and peg.4056 and peg.104 and peg.105 and peg.149 and peg.126 and peg.135 and peg.123 and peg.144 and peg.132 and peg.1606 and peg.2888 and peg.2799 and peg.121 and peg.118 and peg.127 and peg.2797 and peg.1584 and peg.124 and peg.134 and peg.3714 and peg.1510 and peg.2494 and peg.99 and peg.4112 and peg.2889 and peg.140 and peg.1652 and peg.122 and peg.2969 and peg.133 and peg.4097 and peg.111 and peg.130 and peg.150 and peg.115 and peg.142 and peg.110 and peg.141 and peg.129 and peg.1671 and peg.1601 and peg.125 and peg.4095 and peg.120 and peg.2558 and peg.2544 and peg.2743 and peg.3740 and peg.2240 and peg.2758 and peg.94 and peg.92 and peg.2530 and peg.2529 and peg.2759 and peg.1545 and peg.3035 and peg.82 and peg.38 and peg.2867 and peg.2866 and peg.1660 and peg.13 and peg.1143 and peg.2970 and peg.2812 and peg.669 and peg.670 and peg.668 and peg.1575 and peg.67 and peg.2898).
- 105 H2O + 105.003 ATP + 0.01822 NAD + 0.0002367 NADPH + 0.001053 NADP + 0.000127618 CoA + 0.0008548 PPi + 0.005253 AMP + 0.0002215 GDP + 0.0004883 GTP + 0.001153 CMP + 0.0006105 CTP + 0.002983 Ca2+ + 0.0002924 CDP + 0.0005939 GMP + 0.000206831 10-Formyltetrahydrofolate + 0.6576 K+ + 0.09474 Mg + 0.003209 fe3 + 0.00014977 mql7 + 0.026 DNA + 0.0655 mRNA + 0.5284 Protein + 0.000273109 ACP + 0.2242 Cell wall of B. subtilis + 0.0304 Lipoteichoic acid content + 0.076 Lipid composition of B. subtilis -> 104.997 ADP + 104.987 Phosphate + Biomass + 0.000273109 apo-ACP in the cytosol. Biomass, encoded by (MANUAL) or (OPEN) or (PROBLEM).
- CoA + apo-ACP <-> Adenosine 3-5-bisphosphate + ACP in the cytosol. CoA:apo-[acyl-carrier-protein] pantetheinephosphotransferase (EC 2.7.8.7), encoded by peg.462 and peg.1594.
- H2O + Adenosine 3-5-bisphosphate -> Phosphate + AMP + H+ in the cytosol. Adenosine 3',5'-bisphosphate 3'(2')-phosphohydrolase (EC 3.1.3.7), encoded by (MANUAL) or (OPEN) or (PROBLEM).
- Isobutyryl-CoA + ACP <-> CoA + isobutyryl-ACP in the cytosol. 2-methylpropionyl-CoA:[acyl-carrier-protein] transferase (EC 2.3.1.0), encoded by peg.1592.
- H+ + Malonyl-acyl-carrierprotein- + isobutyryl-ACP -> CO2 + ACP + 4-methyl-3-oxo-pentanoyl-ACP in the cytosol. 2-methylpropionyl-ACP:malonyl-[acyl-carrier-protein] C-acyltransferase (decarboxylating) (EC 2.3.1.0), encoded by (peg.1134 and peg.1135) or (peg.1017 and peg.1135).
- Isovaleryl-CoA + ACP <-> CoA + isovaleryl-ACP in the cytosol. 3-methylbutanoyl-CoA:[acyl-carrier-protein] transferase (EC 2.3.1.0), encoded by peg.1592.
- H+ + Malonyl-acyl-carrierprotein- + isovaleryl-ACP -> CO2 + ACP + 5-methyl-3-oxo-hexanoyl-ACP in the cytosol. 3-methylbutanoyl-ACP:malonyl-[acyl-carrier-protein] C-acyltransferase (decarboxylating) (EC 2.3.1.0), encoded by (peg.1134 and peg.1135) or (peg.1017 and peg.1135).
- CoA + 14-methyl-pentadecanoyl-ACP <-> fa6coa + ACP in the cytosol. 14-methyl-pentadecanoyl-ACP:[acyl-carrier-protein] transferase (EC 2.3.1.0), encoded by peg.1592.
- fa6coa + 1-isohexadecanoyl-sn-glycerol 3-phosphate -> CoA + 1,2-diisohexadecanoyl-sn-glycerol 3-phosphate in the cytosol. isohexadecanoyl-1-acylglycerol-3-phosphate O-acyltransferase (EC 2.3.1.51), encoded by peg.954.
- H2O + 1,2-diisohexadecanoyl-sn-glycerol 3-phosphate -> Phosphate + H+ + 1,2-Diisohexadecanoyl-sn-glycerol in the cytosol. isohexadecanoyl-phosphatidic acid phosphatase (EC 3.1.3.4), encoded by peg.2534.
- UDP-glucose + 1,2-Diisohexadecanoyl-sn-glycerol <-> UDP + Monoglucosyl-1,2 diisohexadecanoylglycerol in the cytosol. isohexadecanoyl-UDP-glucosyltransferase (monoglucosyl), encoded by peg.1337.
- 0.01816 phosphatidylethanolamine ditetradecanoyl + 0.07327 phosphatidylethanolamine dihexadecanoyl + 0.02483 phosphatidylethanolamine dioctadecanoyl + 0.005699 Phosphatidylglycerol ditetradecanoyl + 0.02308 Phosphatidylglycerol dihexadecanoyl + 0.007846 Phosphatidylglycerol dioctadecanoyl + 0.05369 Diisoheptadecanoylphosphatidylethanolamine + 0.1262 Dianteisoheptadecanoylphosphatidylethanolamine + 0.008684 Diisotetradecanoylphosphatidylethanolamine + 0.1459 Diisopentadecanoylphosphatidylethanolamine + 0.2473 Dianteisopentadecanoylphosphatidylethanolamine + 0.0341 Diisohexadecanoylphosphatidylethanolamine + 0.008709 Triglucosyl-1,2 dipalmitoylglycerol + 0.002095 Triglucosyl-1,2 dimyristoylglycerol + 0.003029 Triglucosyl-1,2 distearoylglycerol + 0.006468 Triglucosyl-1,2 diisoheptadecanoylglycerol + 0.0152 Triglucosyl-1,2 dianteisoheptadecanoylglycerol + 0.001002 Triglucosyl-1,2 diisotetradecanoylglycerol + 0.0171 Triglucosyl-1,2 diisopentadecanoylglycerol + 0.02897 Triglucosyl-1,2 dianteisopentadecanoylglycerol + 0.004053 Triglucosyl-1,2 diisohexadecanoylglycerol + 0.01694 Diisoheptadecanoylphosphatidylglycerol + 0.03982 Dianteisoheptadecanoylphosphatidylglycerol + 0.002726 Diisotetradecanoylphosphatidylglycerol + 0.04589 Diisopentadecanoylphosphatidylglycerol + 0.07776 Dianteisopentadecanoylphosphatidylglycerol + 0.01074 Diisohexadecanoylphosphatidylglycerol + 0.01447 Diglucosyl-1,2 dipalmitoylglycerol + 0.003517 Diglucosyl-1,2 dimyristoylglycerol + 0.004989 Diglucosyl-1,2 distearoylglycerol + 0.0107 Diglucosyl-1,2 diisoheptadecanoylglycerol + 0.02515 Diglucosyl-1,2 dianteisoheptadecanoylglycerol + 0.001682 Diglucosyl-1,2 diisotetradecanoylglycerol + 0.02855 Diglucosyl-1,2 diisopentadecanoylglycerol + 0.04838 Diglucosyl-1,2 dianteisopentadecanoylglycerol + 0.006735 Diglucosyl-1,2 diisohexadecanoylglycerol + 0.01119 Monoglucosyl-1,2 dipalmitoylglycerol + 0.00276 Monoglucosyl-1,2 dimyristoylglycerol + 0.003807 Monoglucosyl-1,2 distearoylglycerol + 0.008216 Monoglucosyl-1,2 diisoheptadecanoylglycerol + 0.01931 Monoglucosyl-1,2 dianteisoheptadecanoylglycerol + 0.00132 Monoglucosyl-1,2 diisotetradecanoylglycerol + 0.02224 Monoglucosyl-1,2 diisopentadecanoylglycerol + 0.03768 Monoglucosyl-1,2 dianteisopentadecanoylglycerol + 0.005208 Monoglucosyl-1,2 diisohexadecanoylglycerol + 0.002845 Palmitoyllysylphophatidylglycerol + 0.0006934 Myristoyllysylphophatidylglycerol + 0.0009777 Stearoyllysylphophatidylglycerol + 0.0021 Isoheptadecanoyllysylphophatidylglycerol + 0.004935 Anteisoheptadecanoyllysylphophatidylglycerol + 0.0003316 Isotetradecanoyllysylphophatidylglycerol + 0.005621 Isopentadecanoyllysylphophatidylglycerol + 0.009523 Anteisopentadecanoyllysylphophatidylglycerol + 0.001324 Isohexadecanoyllysylphophatidylglycerol + 0.0005977 Palmitoylcardiolipin (B. subtilis) + 0.0001484 Myristoylcardiolipin (B. subtilis) + 0.0002022 Stearoylcardiolipin (B. subtilis) + 0.0004375 Isoheptadecanoylcardiolipin (B. subtilis) + 0.001028 Anteisoheptadecanoylcardiolipin (B. subtilis) + 0.001192 Isopentadecanoylcardiolipin (B. subtilis) + 0.002019 Anteisopentadecanoylcardiolipin (B. subtilis) + 0.0002781 Isohexadecanoylcardiolipin (B. subtilis) <-> Lipid composition of B. subtilis in the cytosol. Lipid composition reaction (B. subtilis), encoded by (MANUAL) or (OPEN) or (PROBLEM).
- UDP-glucose + Monoglucosyl-1,2 diisohexadecanoylglycerol <-> UDP + Diglucosyl-1,2 diisohexadecanoylglycerol in the cytosol. isohexadecanoyl-UDP-glucosyltransferase (diglucosyl), encoded by peg.2198.
- UDP-glucose + Diglucosyl-1,2 diisohexadecanoylglycerol <-> UDP + Triglucosyl-1,2 diisohexadecanoylglycerol in the cytosol. isohexadecanoyl-UDP-glucosyltransferase (triglucosyl), encoded by (MANUAL) or (OPEN) or (PROBLEM).
- 24 CDPglycerol + Diglucosyl-1,2 diisohexadecanoylglycerol <-> 24 CMP + Isohexadecanoyllipoteichoic acid (n=24), linked, unsubstituted in the cytosol. isohexadecanoyl-lipoteichoic acid synthesis (n=24), linked, unsubstituted (EC 2.7.8.12), encoded by peg.3579.
- 24 ATP + 24 D-Alanine + Isohexadecanoyllipoteichoic acid (n=24), linked, unsubstituted -> 24 PPi + 24 AMP + Isohexadecanoyllipoteichoic acid (n=24), linked, D-alanine substituted in the cytosol. isohexadecanoyl-lipoteichoic acid synthesis (n=24), unlinked, D-alanine substituted, encoded by peg.3558.
- 0.004866 Palmitoyllipoteichoic acid (n=24), linked, unsubstituted + 0.001122 Myristoyllipoteichoic acid (n=24), linked, unsubstituted + 0.001761 Stearoyllipoteichoic acid (n=24), linked, unsubstituted + 0.003687 Isoheptadecanoyllipoteichoic acid (n=24), linked, unsubstituted + 0.008667 Anteisoheptadecanoyllipoteichoic acid (n=24), linked, unsubstituted + 0.0005365 Isotetradecanoyllipoteichoic acid (n=24), linked, unsubstituted + 0.009356 Isopentadecanoyllipoteichoic acid (n=24), linked, unsubstituted + 0.01585 Anteisopentadecanoyllipoteichoic acid (n=24), linked, unsubstituted + 0.002264 Isohexadecanoyllipoteichoic acid (n=24), linked, unsubstituted + 0.002269 Palmitoyllipoteichoic acid (n=24), linked, glucose substituted + 0.0005201 Myristoyllipoteichoic acid (n=24), linked, glucose substituted + 0.0008257 Stearoyllipoteichoic acid (n=24), linked, glucose substituted + 0.001724 Isoheptadecanoyllipoteichoic acid (n=24), linked, glucose substituted + 0.004053 Anteisoheptadecanoyllipoteichoic acid (n=24), linked, glucose substituted + 0.0002488 Isotetradecanoyllipoteichoic acid (n=24), linked, glucose substituted + 0.00435 Isopentadecanoyllipoteichoic acid (n=24), linked, glucose substituted + 0.00737 Anteisopentadecanoyllipoteichoic acid (n=24), linked, glucose substituted + 0.001056 Isohexadecanoyllipoteichoic acid (n=24), linked, glucose substituted + 0.002032 Palmitoyllipoteichoic acid (n=24), linked, N-acetyl-D-glucosamine + 0.0004655 Myristoyllipoteichoic acid (n=24), linked, N-acetyl-D-glucosamine + 0.0007401 Stearoyllipoteichoic acid (n=24), linked, N-acetyl-D-glucosamine + 0.001545 Isoheptadecanoyllipoteichoic acid (n=24), linked, N-acetyl-D-glucosamine + 0.003631 Anteisoheptadecanoyllipoteichoic acid (n=24), linked, N-acetyl-D-glucosamine + 0.0002227 Isotetradecanoyllipoteichoic acid (n=24), linked, N-acetyl-D-glucosamine + 0.003895 Isopentadecanoyllipoteichoic acid (n=24), linked, N-acetyl-D-glucosamine + 0.006599 Anteisopentadecanoyllipoteichoic acid (n=24), linked, N-acetyl-D-glucosamine + 0.0009457 Isohexadecanoyllipoteichoic acid (n=24), linked, N-acetyl-D-glucosamine + 0.006441 Palmitoyllipoteichoic acid (n=24), linked, D-alanine substituted + 0.00148 Myristoyllipoteichoic acid (n=24), linked, D-alanine substituted + 0.002339 Stearoyllipoteichoic acid (n=24), linked, D-alanine substituted + 0.004889 Isoheptadecanoyllipoteichoic acid (n=24), linked, D-alanine substituted + 0.01149 Anteisoheptadecanoyllipoteichoic acid (n=24), linked, D-alanine substituted + 0.0007078 Isotetradecanoyllipoteichoic acid (n=24), linked, D-alanine substituted + 0.01236 Isopentadecanoyllipoteichoic acid (n=24), linked, D-alanine substituted + 0.02094 Anteisopentadecanoyllipoteichoic acid (n=24), linked, D-alanine substituted + 0.002997 Isohexadecanoyllipoteichoic acid (n=24), linked, D-alanine substituted <-> Lipoteichoic acid content in the cytosol. Lipoteichoic acid biosynthesis, encoded by (MANUAL) or (OPEN) or (PROBLEM).
- 24 UDP-N-acetylglucosamine + Isohexadecanoyllipoteichoic acid (n=24), linked, unsubstituted <-> 24 UDP + Isohexadecanoyllipoteichoic acid (n=24), linked, N-acetyl-D-glucosamine in the cytosol. isohexadecanoyl-lipoteichoic acid synthesis (n=24), linked, N-acetylglucosamine substituted (EC 2.7.8.-), encoded by peg.3559.
- 24 UDP-glucose + Isohexadecanoyllipoteichoic acid (n=24), linked, unsubstituted <-> 24 UDP + Isohexadecanoyllipoteichoic acid (n=24), linked, glucose substituted in the cytosol. isohexadecanoyl-lipoteichoic acid synthesis (n=24), linked, glucose substituted (EC 2.4.1.52), encoded by peg.3580.
- ATP + 1,2-Diisohexadecanoyl-sn-glycerol <-> ADP + 1,2-diisohexadecanoyl-sn-glycerol 3-phosphate in the cytosol. isohexadecanoyl-Diacylglycerol kinase (EC 2.7.1.107), encoded by peg.2534.
- CTP + 1,2-diisohexadecanoyl-sn-glycerol 3-phosphate <-> PPi + CDP-1,2-diisohexadecanoylglycerol in the cytosol. isohexadecanoyl-phosphatidate cytidylyltransferase (EC 2.7.7.41), encoded by peg.1657.
- Glycerol-3-phosphate + CDP-1,2-diisohexadecanoylglycerol <-> CMP + Diisohexadecanoylphosphatidylglycerophosphate in the cytosol. isohexadecanoyl-CDPdiacylglycerol:sn-glycerol-3-phosphate 3-phosphatidyltransferase (EC 2.7.8.5), encoded by peg.1695.
- H2O + Diisohexadecanoylphosphatidylglycerophosphate -> Phosphate + H+ + Diisohexadecanoylphosphatidylglycerol in the cytosol. isohexadecanoyl-Phosphatidylglycerophosphate phosphohydrolase (EC 3.1.3.27), encoded by (MANUAL) or (OPEN) or (PROBLEM).
- 2 Diisohexadecanoylphosphatidylglycerol <-> Glycerol + Isohexadecanoylcardiolipin (B. subtilis) in the cytosol. isohexadecanoyl-cardiolipin synthase, encoded by (peg.3666) or (peg.3731).
- 2 Diisopentadecanoylphosphatidylglycerol <-> Glycerol + Isopentadecanoylcardiolipin (B. subtilis) in the cytosol. isopentadecanoyl-cardiolipin synthase, encoded by (peg.3666) or (peg.3731).
- 2 Diisotetradecanoylphosphatidylglycerol <-> Glycerol + Isotetradecanoylcardiolipin (B. subtilis) in the cytosol. isotetradecanoyl-cardiolipin synthase, encoded by (peg.3666) or (peg.3731).
- 2 Phosphatidylglycerol dihexadecanoyl <-> Glycerol + Palmitoylcardiolipin (B. subtilis) in the cytosol. palmitoyl-cardiolipin synthase, encoded by (peg.3666) or (peg.3731).
- 2 Diisoheptadecanoylphosphatidylglycerol <-> Glycerol + Isoheptadecanoylcardiolipin (B. subtilis) in the cytosol. isoheptadecanoyl-cardiolipin synthase, encoded by (peg.3666) or (peg.3731).
- H2O + Glycerophosphoglycerol <-> Glycerol-3-phosphate + Glycerol in the cytosol. Glycerophosphodiester phosphodiesterase (Glycerophosphoglycerol) (EC 3.1.4.46), encoded by (peg.214) or (peg.962) or (peg.2422).
- Glycerol-3-phosphate + CDP-1,2-dioctadecanoylglycerol <-> CMP + Phosphatidylglycerophosphate dioctadecanoyl in the cytosol. Phosphatidylglycerol synthase (n-C18:0) (EC 2.7.8.5), encoded by peg.1695.
- H2O + Phosphatidylglycerophosphate dioctadecanoyl -> Phosphate + H+ + Phosphatidylglycerol dioctadecanoyl in the cytosol. phosphatidylglycerol phosphate phosphatase (n-C18:0) (EC 3.1.3.27), encoded by (MANUAL) or (OPEN) or (PROBLEM).
- ATP + L-Lysine + H+ + Phosphatidylglycerol dioctadecanoyl -> PPi + AMP + Stearoyllysylphophatidylglycerol in the cytosol. stearoyl-lysylphosphatidylglycerol synthesis, encoded by (MANUAL) or (OPEN) or (PROBLEM).
- 2 Phosphatidylglycerol dioctadecanoyl <-> Glycerol + Stearoylcardiolipin (B. subtilis) in the cytosol. stearoyl-cardiolipin synthase, encoded by (peg.3666) or (peg.3731).
- 2 Dianteisoheptadecanoylphosphatidylglycerol <-> Glycerol + Anteisoheptadecanoylcardiolipin (B. subtilis) in the cytosol. anteisoheptadecanoyl-cardiolipin synthase, encoded by (peg.3666) or (peg.3731).
- 2 Dianteisopentadecanoylphosphatidylglycerol <-> Glycerol + Anteisopentadecanoylcardiolipin (B. subtilis) in the cytosol. anteisopentadecanoyl-cardiolipin synthase, encoded by (peg.3666) or (peg.3731).
- NAD + Glycerol <-> NADH + H+ + D-Glyceraldehyde in the cytosol. Glycerol:NAD+ oxidoreductase (EC 1.1.1.1), encoded by (peg.2704) or (peg.1847) or (peg.1032).
- D-fructose-1-phosphate <-> Glycerone-phosphate + D-Glyceraldehyde in the cytosol. D-Fructose 1-phosphate D-glyceraldehyde-3-phosphate-lyase (EC 4.1.2.13), encoded by peg.3719.
- Glycerone-phosphate + Iminoaspartate -> 2 H2O + Phosphate + H+ + Quinolinate in the cytosol. quinolinate synthase (EC 2.5.1.72), encoded by peg.2788.
- 2 H+ + PRPP + Quinolinate -> CO2 + PPi + Nicotinate ribonucleotide in the cytosol. Nicotinate-nucleotide:pyrophosphate phosphoribosyltransferase (EC 2.4.2.19), encoded by peg.2789.
- ATP + Nicotinate ribonucleotide <-> PPi + Deamido-NAD in the cytosol. ATP:nicotinamide-nucleotide adenylyltransferase (EC 2.7.7.1), encoded by peg.2567.
- ATP + NH3 + Deamido-NAD -> NAD + PPi + AMP in the cytosol. Deamino-NAD+:ammonia ligase (AMP-forming) (EC 6.3.1.5), encoded by peg.314.
- PPi + Nicotinate ribonucleotide <-> H+ + PRPP + Niacin in the cytosol. Nicotinate D-ribonucleotide:pyrophosphate phosphoribosyltransferase (EC 2.4.2.11), encoded by peg.3178.
- H2O + L-Glutamine + PRPP -> PPi + L-Glutamate + 5-Phosphoribosylamine in the cytosol. 5-Phosphoribosylamine:pyrophosphate phosphoribosyltransferase (EC 2.4.2.14), encoded by peg.650.
- H2O + N-Formyl-L-glutamate <-> L-Glutamate + Formate in the cytosol. N-Formyl-L-glutamate amidohydrolase (EC 3.5.1.68), encoded by (peg.1458) or (peg.1574).
- ATP + NH3 + L-Glutamate -> ADP + Phosphate + L-Glutamine + H+ in the cytosol. L-Glutamate:ammonia ligase (ADP-forming) (EC 6.3.1.2), encoded by peg.1750.
- H2O + ATP + L-Glutamine + N-Formyl-GAR -> ADP + Phosphate + L-Glutamate + H+ + 5'-Phosphoribosylformylglycinamidine in the cytosol. 5'-Phosphoribosylformylglycinamide:L-glutamine amido-ligase (EC 6.3.5.3), encoded by peg.647 and peg.648 and peg.649.
- L-Glutamate <-> D-Glutamate in the cytosol. L-Glutamate racemase (EC 5.1.1.3), encoded by peg.2842.
- H+ [extracellular] + D-Glutamate [extracellular] <-> H+ [cytosol] + D-Glutamate [cytosol]. D-glutamate transport in via proton symport, encoded by (BIOLOGIN) or (OPEN) or (PROBLEM).
- ATP + D-Glutamate + UDP-N-acetylmuramoyl-L-alanine -> ADP + Phosphate + H+ + UDP-N-acetylmuramoyl-L-alanyl-D-glutamate in the cytosol. UDP-N-acetylmuramoyl-L-alanine:D-glutamate ligase(ADP-forming) (EC 6.3.2.9), encoded by peg.1522.
- ATP + meso-2,6-Diaminopimelate + UDP-N-acetylmuramoyl-L-alanyl-D-glutamate -> ADP + Phosphate + H+ + UDP-N-acetylmuramoyl-L-alanyl-D-gamma-glutamyl-meso-2-6-diaminopimelate in the cytosol. UDP-N-acetylmuramoyl-L-alanyl-D-glutamate:meso-2,6- (EC 6.3.2.13), encoded by peg.1520.
- ATP + Ala-Ala + UDP-N-acetylmuramoyl-L-alanyl-D-gamma-glutamyl-meso-2-6-diaminopimelate -> ADP + Phosphate + H+ + UDP-N-acetylmuramoyl-L-alanyl-D-glutamyl-6-carboxy-L-lysyl-D-alanyl- D-alanine in the cytosol. UDP-N-acetylmuramoyl-L-alanyl-D-glutamyl-meso-2,6- (EC 6.3.2.10), encoded by peg.457.
- Undecaprenylphosphate + UDP-N-acetylmuramoyl-L-alanyl-D-glutamyl-6-carboxy-L-lysyl-D-alanyl- D-alanine <-> UMP + Undecaprenyl-diphospho-N-acetylmuramoyl-L-alanyl-D-glutamyl-meso-2-6-diaminopimeloyl-D-alanyl-D-alanine in the cytosol. UDPMurAc(oyl-L-Ala-D-gamma-Glu-L-Lys-D-Ala-D-Ala):undecaprenyl- (EC 2.7.8.13), encoded by peg.1521.
- Uridine + dCTP <-> UMP + dCDP in the cytosol. dCTP:uridine 5'-phosphotransferase (EC 2.7.1.48), encoded by peg.2736.
- H2O + UMP -> Phosphate + H+ + Uridine in the cytosol. Uridine 5'-monophosphate phosphohydrolase (EC 3.1.3.5), encoded by (peg.784) or (peg.733).
- dGTP + Uridine <-> UMP + dGDP in the cytosol. dGTP:uridine 5'-phosphotransferase (EC 2.7.1.48), encoded by peg.2736.
- ITP + Uridine <-> IDP + UMP in the cytosol. ITP:uridine 5'-phosphotransferase (EC 2.7.1.48), encoded by peg.2736.
- ATP + IDP <-> ADP + ITP in the cytosol. ATP:nucleoside-diphosphate phosphatransferase (EC 2.7.4.6), encoded by peg.2277.
- H2O + ITP -> Phosphate + H+ + IDP in the cytosol. ITP diphosphohydrolase (EC 3.6.1.5), encoded by peg.2839.
- ITP + Cytidine <-> CMP + IDP in the cytosol. ITP:cytidine 5'-phosphotransferase (EC 2.7.1.48), encoded by peg.2736.
- H2O + 30 UDP-glucose + 30 UDP-N-acetyl-D-galactosamine <-> 30 UDP + 30 UMP + tcam in the cytosol. TECA4S, encoded by (peg.3574) or (peg.3575).
- UTP + Uridine <-> UDP + UMP in the cytosol. UTP:uridine 5'-phosphotransferase (EC 2.7.1.48), encoded by peg.2736.
- Uridine + dUTP <-> UMP + dUDP in the cytosol. dUTP:uridine 5'-phosphotransferase (EC 2.7.1.48), encoded by peg.2736.
- dATP + Uridine <-> UMP + dADP in the cytosol. dATP:uridine 5'-phosphotransferase (EC 2.7.1.48), encoded by peg.2736.
- H+ [extracellular] + UMP [extracellular] <-> H+ [cytosol] + UMP [cytosol]. UMP transport in via proton symport, encoded by (BIOLOGIN) or (OPEN) or (PROBLEM).
- ATP + UMP <-> ADP + UDP in the cytosol. ATP:nucleoside-phosphate phosphotransferase (EC 2.7.4.4), encoded by peg.1654.
- Uridine + TTP <-> UMP + dTDP in the cytosol. dTTP:uridine 5'-phosphotransferase (EC 2.7.1.48), encoded by peg.2736.
- ATP + Uridine <-> ADP + UMP in the cytosol. ATP:uridine 5'-phosphotransferase (EC 2.7.1.48), encoded by peg.2736.
- UDP-N-acetylglucosamine + Undecaprenylphosphate <-> UMP + Undecaprenyl diphospho N-acetyl-glucosamine in the cytosol. UDP-N-acetylglucosamine:undecaprenylphosphate N-acetylglucosamine -1-phosphate transferase (EC 2.7.8.33), encoded by peg.3559.
- GTP + Uridine <-> GDP + UMP in the cytosol. GTP:uridine 5'-phosphotransferase (EC 2.7.1.48), encoded by peg.2736.
- 45 UDPglucuronate + 45 UDP-N-acetyl-D-galactosamine <-> 45 UDP + 45 H+ + 45 UMP + teichuronic acid (GlcA + GalNac, 45 repeating unit) in the cytosol. teichuronic acid (n=45), unlinked, GalNAc-GlcA repeated, encoded by peg.3560 and peg.3561 and peg.3562 and peg.3563 and peg.3565 and peg.3566 and peg.3567.
- UDP-N-acetyl-D-mannosamine + Undecaprenyl diphospho N-acetyl-glucosamine <-> UDP + N-Acetyl-beta-D-mannosaminyl-1,4-N-acetyl-D- glucosaminyldiphosphoundecaprenol in the cytosol. UDP-N-acetyl-D-mannosamine:N-acetyl-beta-D- (EC 2.4.1.187), encoded by peg.3582.
- 45 CDPglycerol + N-Acetyl-beta-D-mannosaminyl-1,4-N-acetyl-D- glucosaminyldiphosphoundecaprenol <-> 45 CMP + Prenol-45n teichoic acid in the cytosol. CDP-glycerol:poly(glycerophosphate) glycerophosphotransferase (EC 2.7.8.12), encoded by peg.3583 and peg.3579.
- 45 UDP-glucose + Prenol-45n teichoic acid <-> 45 UDP + Prenol-45n teichoic acid-glucose substituted in the cytosol. Poly(glycerol-phosphate) alpha-glucosyltransferase (EC 2.4.1.52), encoded by peg.3580.
- Prenol-45n teichoic acid-glucose substituted + Peptidoglycan polymer (n-1 subunits) <-> Undecaprenylphosphate + glycerol teichoic acid (n=45), linked, glucose substituted in the cytosol. Teichoic acid (glucose substituted) export (EC 3.6.3.40), encoded by peg.3577 and peg.3578.
- Prenol-45n teichoic acid + Peptidoglycan polymer (n-1 subunits) <-> Undecaprenylphosphate + glycerol teichoic acid (n=45), linked, unsubstituted in the cytosol. Teichoic acid (unsubstituted) export (EC 3.6.3.40), encoded by peg.3577 and peg.3578.
- Prenol-45n teichoic acid-alanine substituted + Peptidoglycan polymer (n-1 subunits) <-> Undecaprenylphosphate + glycerol teichoic acid (n=45), linked, D-ala substituted in the cytosol. Teichoic acid (D-alanine substituted) export (EC 3.6.3.40), encoded by peg.3577 and peg.3578.
- 0.0145 tcam + 0.453 Peptidoglycan polymer (n subunits) + 0.016 glycerol teichoic acid (n=45), linked, unsubstituted + 0.0112 glycerol teichoic acid (n=45), linked, D-ala substituted + 0.00808 glycerol teichoic acid (n=45), linked, glucose substituted <-> Cell wall of B. subtilis + 0.48828 Peptidoglycan polymer (n-1 subunits) in the cytosol. Cell wall biosynthesis, encoded by peg.591.
- Undecaprenyl-diphospho-N-acetylmuramoyl--N-acetylglucosamine-L-ala-D-glu-meso-2-6-diaminopimeloyl-D-ala-D-ala + Peptidoglycan polymer (n-1 subunits) <-> Bactoprenyl diphosphate + Peptidoglycan polymer (n subunits) in the cytosol. Peptidoglycan subunit synthesis, encoded by (peg.2504) or (peg.1698).
- H2O + Bactoprenyl diphosphate -> Phosphate + H+ + Undecaprenylphosphate in the cytosol. Undecaprenyl-diphosphate phosphohydrolase (EC 3.6.1.27), encoded by peg.3118.
- 45 ATP + 45 D-Alanine + Prenol-45n teichoic acid -> 45 PPi + 45 AMP + Prenol-45n teichoic acid-alanine substituted in the cytosol. D-alanine-poly(phosphoribitol) ligase (EC 6.1.1.13), encoded by peg.3855 and peg.3856 and peg.3857 and peg.3858.
- ATP + dTMP <-> ADP + dTDP in the cytosol. ATP:dTMP phosphotransferase (EC 2.7.4.9), encoded by peg.28.
- NAD + TTP <-> NADP + dTDP in the cytosol. NAD kinase (dTTP) (EC 2.7.1.23), encoded by peg.1162.
- ATP + dTDP <-> ADP + TTP in the cytosol. ATP:nucleoside-diphosphate phosphatransferase (EC 2.7.4.6), encoded by peg.2277.
- Glucose-1-phosphate + TTP <-> PPi + dTDPglucose in the cytosol. dTTP:alpha-D-glucose-1-phosphate thymidylyltransferase (EC 2.7.7.24), encoded by peg.3789.
- dTDPglucose -> H2O + dTDP-4-oxo-6-deoxy-D-glucose in the cytosol. dTDPglucose 4,6-hydro-lyase (EC 4.2.1.46), encoded by peg.3788.
- TTP + Cytidine <-> CMP + dTDP in the cytosol. dTTP:cytidine 5'-phosphotransferase (EC 2.7.1.48), encoded by peg.2736.
- 0.884 dATP + 0.6692 dGTP + 0.6684 dCTP + 0.8807 TTP <-> 3.1023 PPi + DNA in the cytosol. DNA synthesis, encoded by (peg.1 and peg.2902 and peg.4050 and peg.2239 and peg.2926 and peg.2525 and peg.2901 and peg.2 and peg.19 and peg.2559 and peg.31 and peg.663 and peg.662 and peg.1661 and peg.1573 and peg.4096 and peg.7 and peg.6 and peg.2283 and peg.1813 and peg.1812 and peg.1596 and peg.1614 and peg.2326 and peg.2325 and peg.606 and peg.2055) or (peg.1 and peg.2902 and peg.4050 and peg.2239 and peg.2926 and peg.2525 and peg.2901 and peg.2 and peg.19 and peg.2559 and peg.31 and peg.663 and peg.662 and peg.1661 and peg.1573 and peg.4096 and peg.7 and peg.6 and peg.2283 and peg.1813 and peg.1812 and peg.1596 and peg.1614 and peg.2326 and peg.2325 and peg.606 and peg.1342).
- NAD + dATP <-> NADP + dADP in the cytosol. NAD kinase (dATP) (EC 2.7.1.23), encoded by peg.1162.
- dATP + GMP <-> GDP + dADP in the cytosol. guanylate kinase (GMP:dATP) (EC 2.7.4.8), encoded by peg.1570.
- dATP + Cytidine <-> CMP + dADP in the cytosol. dATP:cytidine 5'-phosphotransferase (EC 2.7.1.48), encoded by peg.2736.
- ATP + dADP <-> ADP + dATP in the cytosol. ATP:nucleoside-diphosphate phosphatransferase (EC 2.7.4.6), encoded by peg.2277.
- ATP + dAMP <-> ADP + dADP in the cytosol. ATP:AMP phosphotransferase (EC 2.7.4.3), encoded by peg.137.
- dUTP + Cytidine <-> CMP + dUDP in the cytosol. dUTP:cytidine 5'-phosphotransferase (EC 2.7.1.48), encoded by peg.2736.
- ATP + dUDP <-> ADP + dUTP in the cytosol. ATP:nucleoside-diphosphate phosphatransferase (EC 2.7.4.6), encoded by peg.2277.
- H2O + dUTP -> PPi + dUMP in the cytosol. dUTP nucleotidohydrolase (EC 3.6.1.19), encoded by (peg.1770) or (peg.2006).
- 5-10-Methylenetetrahydrofolate + dUMP -> dTMP + Dihydrofolate in the cytosol. 5,10-Methylenetetrahydrofolate:dUMP C-methyltransferase (EC 2.1.1.45), encoded by (peg.1772) or (peg.2188).
- H+ [extracellular] + dTMP [extracellular] <-> H+ [cytosol] + dTMP [cytosol]. dTMP transport in/out via proton symport, encoded by (BIOLOGIN) or (OPEN) or (PROBLEM).
- ATP + Thymidine <-> ADP + dTMP in the cytosol. ATP:thymidine 5'-phosphotransferase (EC 2.7.1.21), encoded by peg.3713.
- H2O + dTMP -> Phosphate + H+ + Thymidine in the cytosol. Thymidylate 5'-phosphohydrolase (EC 3.1.3.5), encoded by (peg.784) or (peg.733).
- Phosphate + H+ + Thymidine <-> Thymine + deoxyribose-1-phosphate in the cytosol. Thymidine:orthophosphate deoxyribosyltransferase (EC 2.4.2.4), encoded by (MANUAL) or (OPEN) or (PROBLEM).
- Phosphate + H+ + Deoxyinosine <-> HYXN + deoxyribose-1-phosphate in the cytosol. Deoxyinosine:orthophosphate ribosyltransferase (EC 2.4.2.1), encoded by (peg.2354) or (peg.1967).
- H+ [extracellular] + HYXN [extracellular] <-> H+ [cytosol] + HYXN [cytosol]. Hypoxanthine ion-coupled transport, encoded by (peg.3002) or (peg.637) or (peg.3249 and peg.3250) or (peg.2211) or (peg.3799).
- Phosphate + H+ + Inosine <-> HYXN + Ribose 1-phosphate in the cytosol. inosine:orthophosphate ribosyltransferase (EC 2.4.2.1), encoded by (peg.2354) or (peg.1967).
- PRPP + HYXN -> PPi + IMP in the cytosol. IMP:pyrophosphate phosphoribosyltransferase (EC 2.4.2.8), encoded by peg.68.
- H2O + NAD + IMP <-> NADH + H+ + XMP in the cytosol. IMP:NAD+ oxidoreductase (EC 1.1.1.205), encoded by peg.9.
- H2O + ATP + L-Glutamine + XMP -> PPi + AMP + L-Glutamate + H+ + GMP in the cytosol. Xanthosine-5'-phosphate:L-glutamine amido-ligase (AMP-forming) (EC 6.3.5.2), encoded by peg.636.
- 2-Oxoglutarate + L-Leucine <-> L-Glutamate + 4MOP in the cytosol. L-Leucine:2-oxoglutarate aminotransferase (EC 2.6.1.6), encoded by (peg.240) or (peg.3860).
- 2-Oxoglutarate + N-Acetylornithine <-> L-Glutamate + 2-Acetamido-5-oxopentanoate in the cytosol. N2-Acetyl-L-ornithine:2-oxoglutarate aminotransferase (EC 2.6.1.11), encoded by peg.1123.
- L-Glutamate + Formamide -> H2O + N-Formimino-L-glutamate in the cytosol. N-Formimino-L-glutamate formiminohydrolase (EC 3.5.3.8), encoded by peg.3943.
- 2-Oxoglutarate + GABA <-> L-Glutamate + 4-Oxobutanoate in the cytosol. 4-Aminobutanoate:2-oxoglutarate aminotransferase (EC 2.6.1.19), encoded by peg.391.
- 2 L-Glutamate + Oxidizedferredoxin <-> 2-Oxoglutarate + L-Glutamine + 2 H+ + Reducedferredoxin in the cytosol. L-Glutamate:ferredoxin oxidoreductase (transaminating) (EC 1.4.7.1), encoded by peg.660.
- 2-Oxoglutarate [extracellular] + H+ [extracellular] <-> 2-Oxoglutarate [cytosol] + H+ [cytosol]. 2-oxoglutarate transport in via proton symport (EC 2.A.1.6.-), encoded by (peg.1858) or (peg.757) or (peg.2779).
- 2-Oxoglutarate + H+ -> CO2 + 4-Oxobutanoate in the cytosol. 2-Oxoglutarate carboxy-lyase (EC 4.1.1.71), encoded by peg.3085.
- H2O + NADP + 4-Oxobutanoate <-> NADPH + Succinate + 2 H+ in the cytosol. Succinate-semialdehyde:NADP+ oxidoreductase (EC 1.2.1.16), encoded by peg.392.
- Succinate [extracellular] + H+ [extracellular] <-> Succinate [cytosol] + H+ [cytosol]. succinate transporter in/out via proton symport (EC 2.A.56.-.-), encoded by peg.444 and peg.447.
- Succinyl-CoA + Acetoacetate <-> Succinate + Acetoacetyl-CoA in the cytosol. Succinyl-CoA:3-oxo-acid CoA-transferase (EC 2.8.3.5), encoded by peg.3903 and peg.3904.
- ATP + CoA + Succinate <-> ADP + Phosphate + Succinyl-CoA in the cytosol. Succinate:CoA ligase (ADP-forming) (EC 6.2.1.5), encoded by peg.1611 and peg.1612.
- Succinyl-CoA + Dihydrolipoamide <-> CoA + S-Succinyldihydrolipoamide in the cytosol. succinyl-CoA:enzyme N6-(dihydrolipoyl)lysine S-succinyltransferase (EC 2.3.1.61), encoded by peg.1941.
- Lipoamide + 3-Carboxy-1-hydroxypropyl-ThPP <-> TPP + S-Succinyldihydrolipoamide in the cytosol. 3-Carboxy-1-hydroxypropyl-ThPP:lipoamde (EC 1.2.4.2), encoded by peg.1942.
- Pyruvate + TPP + H+ -> CO2 + 2-Hydroxyethyl-ThPP in the cytosol. pyruvate:thiamin diphosphate acetaldehydetransferase (EC 1.2.4.1), encoded by (peg.1460 and peg.1461) or (peg.2833 and peg.2834) or (peg.3608).